Propanoate metabolism in an organism or community that the file does not name
Subsystem of FNED7-bin-2 (celawson87/reverseEcology), a genome-scale metabolic model of an organism or community that the file does not name. It holds 10 reactions and 8 genes.
The model file names no subsystems; reactions are grouped by the subsystem or pathway that their identifiers have in BiGG, VMH, KEGG or MetaCyc, so a group may be only a fragment of its pathway.

- Methylisocitrate ⇌ Pyruvate + Succinate in the cytosol. 2S 3R 3 hydroxybutane 1 2 3 tricarboxylate pyruvate lyase succinate forming (EC 4.1.3.30), encoded by FNED7-bin-2_CDS_2277.
- Pyruvate + Malonyl-CoA ⇌ Acetyl-CoA + Oxaloacetate in the cytosol. Malonyl CoA pyruvate carboxytransferase (EC 2.1.3.1), encoded by FNED7-bin-2_CDS_2625.
- Pyruvate + D-methylmalonyl-CoA ⇌ Oxaloacetate + Propionyl-CoA in the cytosol. (S)-2-Methyl-3-oxopropanoyl-CoA:pyruvate carboxyltransferase (EC 2.1.3.1), encoded by FNED7-bin-2_CDS_2625.
- H2O + Oxaloacetate + Propionyl-CoA → CoA + H+ + 2-Methylcitrate in the cytosol. propanoyl CoA oxaloacetate C propanoyltransferase thioester hydrolysing 1 carboxyethyl forming (EC 2.3.3.5, 4.1.3.31), encoded by FNED7-bin-2_CDS_2276 or FNED7-bin-2_CDS_2275.
- 2-Methylcitrate ⇌ H2O + cis-2-Methylaconitate in the cytosol. 2-Hydroxybutane-1,2,3-tricarboxylate hydro-lyase (EC 4.2.1.79), encoded by FNED7-bin-2_CDS_2274.
- ATP + CoA + Propionate ⇌ ADP + Phosphate + Propionyl-CoA in the cytosol. Propanoate:CoA ligase (ADP-forming) (EC 6.2.1.13), encoded by FNED7-bin-2_CDS_2236.
- NADP + CoA + 3-Oxopropanoate ⇌ NADPH + H+ + Malonyl-CoA in the cytosol. 3 oxopropanoate NADP oxidoreductase CoA malonylating (EC 1.2.1.-, 1.2.1.18, 1.2.1.75), encoded by FNED7-bin-2_CDS_2220.
- PPi + Propionyladenylate → ATP + Propionate in the cytosol. ATP propanoate adenylyltransferase (EC 6.2.1.1, 6.2.1.17), encoded by FNED7-bin-2_CDS_2236.
- CoA + Propionyladenylate → AMP + H+ + Propionyl-CoA in the cytosol. Propionyladenylate CoA propionyltransferase (EC 6.2.1.1, 6.2.1.17), encoded by FNED7-bin-2_CDS_2236.
- NAD + 2-Hydroxybutyrate ⇌ NADH + H+ + 2-Oxobutyrate in the cytosol. 2-Hydroxybutyrate:NAD+ oxidoreductase (EC 1.1.1.27), encoded by FNED7-bin-2_CDS_1632.